One subsystem of filtered-Reactions.tbl (DriesClose/Validation-PaRMMoSaHN), a genome-scale metabolic model of an organism or community that the file does not name: 5 reactions and 3 genes.

- L-Serine -> Pyruvate + NH3 in the cytosol. L-serine ammonia-lyase (EC 4.3.1.17, 4.2.1.13), encoded by KMAKEL_13710 and KMAKEL_13715.
- L-Serine <-> H2O + Dehydroalanine in the cytosol. L-Serine hydro-lyase (deaminating) (EC 4.3.1.17, 4.2.1.13), encoded by KMAKEL_13710 and KMAKEL_13715.
- H2O + Dehydroalanine -> Pyruvate + NH3 in the cytosol. 2-Aminoacrylate aminohydrolase (EC 4.3.1.17, 4.2.1.13), encoded by KMAKEL_13710 and KMAKEL_13715.
- H2O + Glycine + 5-10-Methylenetetrahydrofolate <-> L-Serine + Tetrahydrofolate in the cytosol. 5,10-Methylenetetrahydrofolate:glycine hydroxymethyltransferase (EC 2.1.2.1), encoded by KMAKEL_02910.
- L-Serine + H4MPT -> H2O + Glycine + 5,10-Methylenetetrahydromethanopterin in the cytosol. 5,10-methylenetetrahydromethanopterin:glycine hydroxymethyltransferase (EC 2.1.2.1), encoded by KMAKEL_02910.

Subsystem: glycine betaine degradation III